ARGDEGRAD-PWY2 in an organism or community that the file does not name
Subsystem of Faecimonas_gallistercoris_corn_gapFilled_adapted (ParkinsonLab/Chicken_microbiome), a genome-scale metabolic model of an organism or community that the file does not name. It holds 4 reactions and 2 genes.

1. ATP:carbamate phosphotransferase, EC 2.7.2.2
   ATP + CO2 + NH3 <=> 2 H+ + ADP + Carbamoylphosphate  (cytosol)
   Genes: k141_293_7654_8565

2. ATP:carbamate phosphotransferase, EC 2.7.2.2
   ATP + Carbamate <=> ADP + Carbamoylphosphate  (cytosol)
   Genes: k141_293_7654_8565

3. Carbamoyl-phosphate:L-ornithine carbamoyltransferase, EC 2.1.3.3
   Carbamoylphosphate + Ornithine <=> Phosphate + H+ + Citrulline  (cytosol)
   Genes: k141_293_4007_4924

4. L-Arginine iminohydrolase, EC 3.5.3.6
   H2O + L-Arginine => NH3 + Citrulline  (cytosol)